Phosphonate and phosphate metabolism in an organism or community that the file does not name
Subsystem of P1_G3 (Mvgnu/glyclact), a genome-scale metabolic model of an organism or community that the file does not name. It holds 3 reactions and 2 genes.
The model file names no subsystems; reactions are grouped by the subsystem or pathway that their identifiers have in BiGG, VMH, KEGG or MetaCyc, so a group may be only a fragment of its pathway.

1. PHHL2
   Phosphonoacetaldehyde + H2O + H+ + NAD+ -> NADH + Phosphonoacetate  (cytosol)
   Genes: IHANNKHC_03703

2. PHHL
   H2O + Phosphonoacetate <-> Acetate + 3 H+ + Phosphate  (cytosol)
   Genes: IHANNKHC_02388

3. PHNO
   H2O + NAD+ + Phosphonate <-> 3 H+ + NADH + Phosphate  (cytosol)